A KEGG organism pathway
Organism: Bacteroides thetaiotaomicron 7330 (Prokaryotes > Bacteria > Bacteroidota > Bacteroides)
Projected from a reference pathway through KEGG orthologs, so not all of it need apply to this organism.

[Reaction sequence 1]
1) Acetyl-CoA <=> Acetyl phosphate. Acetyl-CoA + Orthophosphate <=> CoA + Acetyl phosphate (R00230, EC 2.3.1.8). Catalysed by phosphate acetyltransferase: pta_2 (Btheta7330_04604).
2) Acetyl phosphate <=> Acetate. ATP + Acetate <=> ADP + Acetyl phosphate (R00315, EC 2.7.2.1). Catalysed by acetate kinase: ackA (Btheta7330_04603).

[Reaction sequence 2 (genes listed for only part of it)]
1) Acetyl-CoA => Pyruvate. 2 Reduced ferredoxin + Acetyl-CoA + CO2 + 2 H+ <=> 2 Oxidized ferredoxin + Pyruvate + CoA (R01196, EC 1.2.7.1, 1.2.7.11). Catalysed by 2-oxoglutarate/2-oxoacid ferredoxin oxidoreductase subunit alpha: korA_1 (Btheta7330_00234), korA_2 (Btheta7330_03046); 2-oxoglutarate/2-oxoacid ferredoxin oxidoreductase subunit beta: korB_1 (Btheta7330_00233), korB_2 (Btheta7330_03048); pyruvate-ferredoxin/flavodoxin oxidoreductase: nifJ (Btheta7330_01267). Alternatively: Pyruvate + CoA + Oxidized flavodoxin <=> Acetyl-CoA + CO2 + Reduced flavodoxin (R10866, EC 1.2.8.1). Catalysed by pyruvate-ferredoxin/flavodoxin oxidoreductase: nifJ.
2) Pyruvate => Phosphoenolpyruvate. ATP + Pyruvate + Orthophosphate <=> AMP + Phosphoenolpyruvate + Diphosphate (R00206, EC 2.7.9.1). Catalysed by pyruvate, orthophosphate dikinase: ppdK (Btheta7330_02160).
3) Phosphoenolpyruvate => Oxaloacetate. Reaction R00345. No gene is listed for this step.
* Alternative to steps 2-3: Pyruvate => Oxaloacetate. ATP + Pyruvate + HCO3- <=> ADP + Orthophosphate + Oxaloacetate (R00344, EC 6.4.1.1). Catalysed by pyruvate carboxylase subunit B: cfiA_2 (Btheta7330_01319), Btheta7330_02827.
4) Oxaloacetate => (S)-Malate. (S)-Malate + NAD+ <=> Oxaloacetate + NADH + H+ (R00342, EC 1.1.1.37). Catalysed by malate dehydrogenase: mdh_1 (Btheta7330_00504), mdh_2 (Btheta7330_04371).
5) (S)-Malate <=> Fumarate. (S)-Malate <=> Fumarate + H2O (R01082, EC 4.2.1.2). Catalysed by fumarate hydratase, class I: fumB (Btheta7330_00786).
6) Fumarate <=> Succinate. Quinone + Succinate <=> Hydroquinone + Fumarate (R02164, EC 1.3.5.1). Catalysed by succinate dehydrogenase flavoprotein subunit: frdA (Btheta7330_00064); succinate dehydrogenase iron-sulfur subunit: frdB (Btheta7330_00063); succinate dehydrogenase cytochrome b subunit: Btheta7330_00065.
7) Succinate => Succinyl-CoA. ATP + Succinate + CoA <=> ADP + Orthophosphate + Succinyl-CoA (R00405, EC 6.2.1.5). Catalysed by succinyl-CoA synthetase alpha subunit: sucD (Btheta7330_02410); succinyl-CoA synthetase beta subunit: sucC (Btheta7330_02411).
8) Succinyl-CoA => 2-Oxoglutarate. 2 Reduced ferredoxin + Succinyl-CoA + CO2 + 2 H+ <=> 2 Oxidized ferredoxin + 2-Oxoglutarate + CoA (R01197, EC 1.2.7.11, 1.2.7.3). Catalysed by 2-oxoglutarate/2-oxoacid ferredoxin oxidoreductase subunit alpha: korA_1, korA_2; 2-oxoglutarate/2-oxoacid ferredoxin oxidoreductase subunit beta: korB_1, korB_2; 2-oxoglutarate ferredoxin oxidoreductase subunit delta: boxA (Btheta7330_03045); 2-oxoglutarate ferredoxin oxidoreductase subunit gamma: porC (Btheta7330_03049).
9) 2-Oxoglutarate => Isocitrate. Isocitrate + NADP+ <=> 2-Oxoglutarate + CO2 + NADPH + H+ (R00267, EC 1.1.1.42). Catalysed by isocitrate dehydrogenase: icd (Btheta7330_00972).
10) Isocitrate => cis-Aconitate. Isocitrate <=> cis-Aconitate + H2O (R01900, EC 4.2.1.3). Catalysed by aconitate hydratase A / 2-methylisocitrate dehydratase: acoA (Btheta7330_00971).
11) cis-Aconitate => Citrate. Citrate <=> cis-Aconitate + H2O (R01325, EC 4.2.1.3). Catalysed by aconitate hydratase A / 2-methylisocitrate dehydratase: acoA.
12) Citrate => (3S)-Citryl-CoA. Reaction R01322. No gene is listed for this step.
13) (3S)-Citryl-CoA => Oxaloacetate + Acetyl-CoA. Reaction R00354. No gene is listed for this step.

[Further reactions]
* Acetyl-CoA => Malonyl-CoA. ATP + Acetyl-CoA + HCO3- <=> ADP + Orthophosphate + Malonyl-CoA (R00742, EC 6.4.1.2). Catalysed by acetyl-CoA carboxylase, biotin carboxylase subunit: cfiB_1 (Btheta7330_01097), cfiB_2 (Btheta7330_01766).
* (S)-Methylmalonyl-CoA => (R)-Methylmalonyl-CoA. (R)-Methylmalonyl-CoA <=> (S)-Methylmalonyl-CoA (R02765, EC 5.1.99.1). Catalysed by methylmalonyl-CoA/ethylmalonyl-CoA epimerase: Btheta7330_01332.
* (R)-Methylmalonyl-CoA <=> Succinyl-CoA (R00833, EC 5.4.99.2). Catalysed by methylmalonyl-CoA mutase: mutA (Btheta7330_00953), mutB (Btheta7330_00954).
* Formate + Tetrahydrofolate => 10-Formyltetrahydrofolate. Tetrahydrofolate + Formate + ATP <=> ADP + Orthophosphate + 10-Formyltetrahydrofolate (R00943, EC 6.3.4.3). Catalysed by formate--tetrahydrofolate ligase: fhs (Btheta7330_02357).
* 10-Formyltetrahydrofolate => 5,10-Methenyltetrahydrofolate. 5,10-Methenyltetrahydrofolate + H2O <=> 10-Formyltetrahydrofolate + H+ (R01655, EC 3.5.4.9). Catalysed by methylenetetrahydrofolate dehydrogenase (NADP+) / methenyltetrahydrofolate cyclohydrolase: folD (Btheta7330_01454); methenyltetrahydrofolate cyclohydrolase: fchA (Btheta7330_00395).
* 5,10-Methenyltetrahydrofolate => 5,10-Methylenetetrahydrofolate. 5,10-Methylenetetrahydrofolate + NADP+ <=> 5,10-Methenyltetrahydrofolate + NADPH (R01220, EC 1.5.1.5). Catalysed by methylenetetrahydrofolate dehydrogenase (NADP+) / methenyltetrahydrofolate cyclohydrolase: folD.
* 5,10-Methylenetetrahydrofolate => 5-Methyltetrahydrofolate. 5-Methyltetrahydrofolate + NAD+ <=> 5,10-Methylenetetrahydrofolate + NADH + H+ (R07168, EC 1.5.1.54). Catalysed by methylenetetrahydrofolate reductase (NADH): metF (Btheta7330_04467).
* Acetate => Acetyl-CoA. ATP + Acetate + CoA <=> AMP + Diphosphate + Acetyl-CoA (R00235, EC 6.2.1.1). Catalysed by acetyl-CoA synthetase: acsA (Btheta7330_04534).

This pathway is Carbon fixation pathways in prokaryotes - Bacteroides thetaiotaomicron 7330.
KEGG pathway btho00720
Class: Metabolism > Energy metabolism

[Modules complete in this genome]
* Phosphate acetyltransferase-acetate kinase pathway, acetyl-CoA => acetate (M00579)
